Pathway: Glutathione metabolism - Pseudomonas sp. Os17
KEGG pathway psos00480
Organism: Pseudomonas sp. Os17 (Prokaryotes > Bacteria > other Gammaproteobacteria > Pseudomonas)
The steps and any description are KEGG's general ones. This genome's genes are matched to them by orthology.
Class: Metabolism > Metabolism of other amino acids

Glutathione biosynthesis, glutamate => glutathione (module M00118, complete in this genome):
1. L-Glutamate => gamma-L-Glutamyl-L-cysteine. ATP + L-Glutamate + L-Cysteine <=> ADP + Orthophosphate + gamma-L-Glutamyl-L-cysteine (R00894, EC 6.3.2.2). Catalysed by glutamate---cysteine ligase: POS17_0278.
2. gamma-L-Glutamyl-L-cysteine => Glutathione. ATP + gamma-L-Glutamyl-L-cysteine + Glycine <=> ADP + Orthophosphate + Glutathione (R00497, EC 6.3.2.3). Catalysed by glutathione synthase: POS17_5774.

Further reactions:
5-Oxoproline => L-Glutamate. ATP + 5-Oxoproline + 2 H2O <=> ADP + Orthophosphate + L-Glutamate (R00251, EC 3.5.2.9). Catalysed by 5-oxoprolinase (ATP-hydrolysing) subunit A: POS17_4620, POS17_1524; 5-oxoprolinase (ATP-hydrolysing) subunit B: POS17_1525; 5-oxoprolinase (ATP-hydrolysing) subunit C: POS17_1526.
NADPH + Glutathione disulfide => NADP+ + Glutathione. 2 Glutathione + NADP+ <=> Glutathione disulfide + NADPH + H+ (R00115, EC 1.8.1.7). Catalysed by glutathione reductase (NADPH): gor-2 (POS17_3379).
Glutathione => Glutathione disulfide. Hydrogen peroxide + 2 Glutathione <=> Glutathione disulfide + 2 H2O (R00274, EC 1.11.1.9). Catalysed by glutathione peroxidase: POS17_4491, POS17_0946, POS17_4321.
Glutathione => Cys-Gly + L-Glutamate. Glutathione + H2O <=> Cys-Gly + L-Glutamate (R00494, EC 3.4.19.13). Catalysed by gamma-glutamyltranspeptidase / glutathione hydrolase: ggt_1 (POS17_5156), POS17_3620, POS17_0761.
Cys-Gly => Glycine + L-Cysteine. Cys-Gly + H2O <=> L-Cysteine + Glycine (R00899, EC 3.4.11.1, 3.4.11.2). Catalysed by leucyl aminopeptidase: pepA (POS17_1063); aminopeptidase N: pepN (POS17_2789).
Glutathione + L-Amino acid => (5-L-Glutamyl)-L-amino acid + Cys-Gly. Glutathione + L-Amino acid <=> Cys-Gly + (5-L-Glutamyl)-L-amino acid (R01262, EC 2.3.2.2). Catalysed by gamma-glutamyltranspeptidase / glutathione hydrolase: ggt_1, POS17_3620, POS17_0761.
RX + Glutathione => R-S-Glutathione. RX + Glutathione <=> Halide + R-S-Glutathione (R03522, EC 2.5.1.18). Catalysed by glutathione S-transferase: POS17_4438, POS17_6168, POS17_5961, yfcF (POS17_2398), POS17_1785, Bpet4504 (POS17_2980), POS17_4653, gst (POS17_4658), POS17_4958, POS17_3321.
R-S-Glutathione => R-S-Cysteinylglycine + L-Glutamate. R-S-Glutathione + H2O <=> R-S-Cysteinylglycine + L-Glutamate (R03916, EC 2.3.2.2). Catalysed by gamma-glutamyltranspeptidase / glutathione hydrolase: ggt_1, POS17_3620, POS17_0761.
R-S-Cysteinylglycine => S-Substituted L-cysteine + Glycine. R-S-Cysteinylglycine + H2O <=> S-Substituted L-cysteine + Glycine (R04951, EC 3.4.11.1, 3.4.11.2). Catalysed by leucyl aminopeptidase: pepA; aminopeptidase N: pepN.
Glutathione <=> Cys-Gly + 5-Oxoproline (R11861, EC 4.3.2.7). Catalysed by glutathione-specific gamma-glutamylcyclotransferase: POS17_5923.
NADP+ => NADPH. Isocitrate + NADP+ <=> 2-Oxoglutarate + CO2 + NADPH + H+ (R00267, EC 1.1.1.42). Catalysed by isocitrate dehydrogenase: icd_1 (POS17_4008), icd (POS17_4009).
NADP+ => NADPH. 6-Phospho-D-gluconate + NADP+ <=> D-Ribulose 5-phosphate + CO2 + NADPH + H+ (R01528, EC 1.1.1.44). Catalysed by 6-phosphogluconate dehydrogenase: POS17_3149.
NADP+ => NADPH. 6-Phospho-D-gluconate + NADP+ <=> 6-Phospho-2-dehydro-D-gluconate + NADPH + H+ (R02034, EC 1.1.1.43). Catalysed by phosphogluconate 2-dehydrogenase: ghrB1 (POS17_3330).
NADP+ => NADPH. beta-D-Glucose 6-phosphate + NADP+ <=> D-Glucono-1,5-lactone 6-phosphate + NADPH + H+ (R02736, EC 1.1.1.363, 1.1.1.49). Catalysed by glucose-6-phosphate 1-dehydrogenase: POS17_3148, zwf-1 (POS17_4677).
L-Ornithine => Putrescine. L-Ornithine <=> Putrescine + CO2 (R00670, EC 4.1.1.17). Catalysed by ornithine decarboxylase: speC (POS17_0870).

Modules complete in this genome:
Glutathione biosynthesis, glutamate => glutathione (M00118)
